658085.0 (lanl/friendlyNets): genome-scale metabolic model of Lachnospiraceae bacterium 5_1_57FAA
File 658085.0.xml in the GitHub repository lanl/friendlyNets.

The model has 1124 reactions, 1079 metabolites and 776 genes. Metabolites by compartment: cytosol 966, extracellular space 113.
The model file names no subsystems; reactions are grouped by the subsystem or pathway that their identifiers have in BiGG, VMH, KEGG or MetaCyc, so a group may be only a fragment of its pathway.

Subsystems (reactions, genes):
- Reactions with no subsystem: 276, 219
- Transport: 128, 130
- Exchange and demand reactions: 116, 0
- Purine metabolism: 65, 53
- Pyrimidine metabolism: 48, 38
- Porphyrin and chlorophyll metabolism: 35, 21
- Fatty acid biosynthesis: 24, 15
- Glycine, serine and threonine metabolism: 21, 36
- Arginine and proline metabolism: 16, 19
- Nicotinate and nicotinamide metabolism: 16, 13
- Cysteine and methionine metabolism: 15, 18
- Phenylalanine, tyrosine and tryptophan biosynthesis: 15, 12
- Lysine biosynthesis: 14, 11
- Terpenoid backbone biosynthesis: 14, 9
- Glycolysis / Gluconeogenesis: 13, 24
- Alanine, aspartate and glutamate metabolism: 13, 22
- Pentose phosphate pathway: 13, 27
- Amino sugar and nucleotide sugar metabolism: 12, 10
- Folate biosynthesis: 11, 9
- Pantothenate and CoA biosynthesis: 11, 6
- Histidine metabolism: 11, 11
- Ubiquinone and other terpenoid-quinone biosynthesis: 11, 5
- Thiamine metabolism: 10, 8
- One carbon pool by folate: 10, 10
- Valine, leucine and isoleucine biosynthesis: 10, 10
- biotin biosynthesis I: 10, 6
- Galactose metabolism: 9, 11
- Vitamin B6 metabolism: 8, 5
- Peptidoglycan biosynthesis: 7, 5
- Pentose and glucuronate interconversions: 7, 19
- Pyruvate metabolism: 7, 11
- Streptomycin biosynthesis: 6, 11
- Citrate cycle (TCA cycle): 6, 7
- Starch and sucrose metabolism: 6, 7
- Propanoate metabolism: 6, 17
- Glyoxylate and dicarboxylate metabolism: 6, 10
- Methane metabolism: 5, 9
- Glycerolipid metabolism: 5, 14
- Fructose and mannose metabolism: 5, 12
- Glycerophospholipid metabolism: 5, 2
- Biotin metabolism: 5, 1
- Valine, leucine and isoleucine degradation: 4, 2
- Phenylalanine metabolism: 4, 11
- Sulfur metabolism: 4, 4
- molybdenum cofactor biosynthesis: 4, 9
- superpathway of chorismate metabolism: 3, 1
- D-Glutamine and D-glutamate metabolism: 3, 3
- ubiquinol-8 biosynthesis (eukaryotic): 3, 0
- glycine biosynthesis II: 3, 0
- Taurine and hypotaurine metabolism: 2, 2
- Riboflavin metabolism: 2, 2
- Carbon fixation in photosynthetic organisms: 2, 9
- Lipoic acid metabolism: 2, 1
- Lysine degradation: 2, 1
- Nitrogen metabolism: 2, 1
- Butanoate metabolism: 2, 5
- D-Alanine metabolism: 2, 2
- long-chain fatty acid activation: 2, 3
- thiazole biosynthesis II (aerobic bacteria): 2, 2
- L-methionine biosynthesis I: 2, 0
- sulfide oxidation III (persulfide dioxygenase): 2, 0
- S-adenosyl-L-methionine cycle I: 1, 1
- (aminomethyl)phosphonate degradation: 1, 1
- D-arabinose degradation II: 1, 1
- L-lysine biosynthesis I: 1, 1
- L-idonate degradation: 1, 1
- superoxide radicals degradation: 1, 1
- choline-O-sulfate degradation: 1, 1
- rubber biosynthesis: 1, 1
- glycerol degradation V: 1, 3
- Glutathione metabolism: 1, 3
- heterolactic fermentation: 1, 1
- ophiobolin F biosynthesis: 1, 2
- aerobic respiration I (cytochrome c): 1, 1
- Selenocompound metabolism: 1, 1
- Benzoate degradation: 1, 1
- Carbon fixation pathways in prokaryotes: 1, 1
- beta-Alanine metabolism: 1, 1
- Aminobenzoate degradation: 1, 1
- Lipopolysaccharide biosynthesis: 1, 3
- 9-decynoate biosynthesis: 1, 3
- sedoheptulose bisphosphate bypass: 1, 3
- thiamine diphosphate biosynthesis I (E. coli): 1, 1
- thiazole biosynthesis I (facultative anaerobic bacteria): 1, 1
- pyruvate fermentation to acetate and lactate I: 1, 1
- bis(tungstenpterin) cofactor biosynthesis: 1, 2
- methylerythritol phosphate pathway I: 1, 1
- methanogenesis from methylamine: 1, 1
- methanogenesis from trimethylamine: 1, 1
- methanogenesis from dimethylamine: 1, 1
- glycogen degradation I: 1, 2
- Tryptophan metabolism: 1, 0
- L-lysine degradation VII: 1, 0
- poly(ribitol phosphate) wall teichoic acid biosynthesis I (B. subtilis): 1, 0
- enterobacterial common antigen biosynthesis: 1, 0
- trehalose biosynthesis I: 1, 0
- pyridoxal 5'-phosphate biosynthesis II: 1, 0
- L-histidine degradation V: 1, 0
- mixed acid fermentation: 1, 0
- L-cysteine degradation II: 1, 0
- sulfur oxidation II (Fe+3-dependent): 1, 0
- ATP biosynthesis: 1, 0

Biomass reaction biomass: 0.00719528 Siroheme + 0.00719528 Mn2+ + 0.0544956 L-Tryptophan + 0.0251172 Phosphatidylglycerol dioctadecanoyl + 0.00309563 Stearoyllipoteichoic acid (n=24), linked, unsubstituted + 0.00309563 Stearoyllipoteichoic acid (n=24), linked, glucose substituted + 0.00719528 Heme + 0.0251172 Stearoylcardiolipin (B. subtilis) + 0.00309563 Stearoyllipoteichoic acid (n=24), linked, N-acetyl-D-glucosamine + 0.00309563 tcam + 0.00719528 Zn2+ + 0.00309563 Stearoyllipoteichoic acid (n=24), linked, D-alanine substituted + 0.0116907 dGTP + 0.00719528 S-Adenosyl-L-methionine + 0.409331 Glycine + 0.176189 L-Phenylalanine + RNA transcription + Protein biosynthesis + 0.161028 L-Proline + 0.00719528 Calomide + 0.00719528 Tetrahydrofolate + 0.00719528 FAD + 0.0151845 TTP + 0.0424026 GTP + 0.00309563 glycerol teichoic acid (n=45), linked, unsubstituted + 0.11104 L-Tyrosine + 0.186842 L-Threonine + 0.267561 L-Alanine + 0.00719528 Sulfate + 0.0261242 CTP + 0.261005 L-Glutamine + 0.0251172 phosphatidylethanolamine dioctadecanoyl + 41.2914 ATP + 0.00719528 NADP + 0.056954 L-Cysteine + 0.00719528 Fe2+ + 0.00719528 BIOT + 0.193398 L-Arginine + 0.00719528 Putrescine + 0.34746 L-Leucine + 0.00719528 UDP-N-acetylglucosamine + 0.00719528 CoA + 0.00719528 ACP + 0.00719528 Spermidine + 0.148326 L-Aspartate + 0.00719528 TPP + 0.00309563 glycerol teichoic acid (n=45), linked, D-ala substituted + 0.00719528 Mg + 0.00309563 Bactoprenyl diphosphate + 0.00719528 NAD + DNA replication + 0.261005 L-Glutamate + 0.00309563 Peptidoglycan polymer (n subunits) + 0.0151845 dATP + 0.00719528 FMN + 0.00719528 Ca2+ + 0.00719528 K+ + 0.216753 L-Serine + 0.00719528 GSH + 0.00719528 Menaquinone 8 + 0.307716 L-Valine + 0.148326 L-Asparagine + 41.257 H+ + 0.0819482 L-Histidine + 0.113498 L-Methionine + 0.00719528 Cl- + 0.0116907 dCTP + 0.00719528 Riboflavin + 0.270429 L-Isoleucine + 0.0282247 UTP + 0.00719528 5-Methyltetrahydrofolate + 0.00719528 fe3 + 0.323695 L-Lysine + 0.00719528 10-Formyltetrahydrofolate + 0.00309563 glycerol teichoic acid (n=45), linked, glucose substituted + 0.00719528 Ubiquinone-8 + 0.00719528 Co2+ + 0.00719528 Cu2+ + 0.00719528 Pyridoxal phosphate + 0.00719528 2-Demethylmenaquinone 8 => 0.00719528 apo-ACP + Biomass + 0.00719528 Cobinamide + 41.2498 Phosphate + 0.00719528 Dimethylbenzimidazole + 41.257 ADP + 0.0123825 Peptidoglycan polymer (n-1 subunits) + 45.354 H2O + 0.184897 PPi